AGORA2 Acinetobacter baumannii Naval 113: Nucleotide interconversion
Organism: Acinetobacter baumannii Naval 113
56 reactions and 35 genes.

reaction | equation | compartment | EC | gene rule | PMID
Adenylate Kinase | AMP + ATP ⇌ 2 ADP | cytosol | 2.7.4.3 | 903920.3.1216_17.peg | -
adenylate kinase (Inorganic triphosphate) | AMP + triphosphate(5-) ⇌ ADP + Diphosphate | cytosol | 2.7.4.3 | ACINNAV113_RS11135 | -
Adentylate Kinase (GTP) | AMP + GTP ⇌ ADP + GDP | cytosol | 2.7.4.10, 2.7.4.4 | 903920.3.1216_17.peg | -
Adenylate Cyclase | ATP → 3,5-cyclic AMP(1-) + Diphosphate | cytosol | 4.6.1.1 | (ACINNAV113_RS23200 or ACINNAV113_RS20015) or (ACINNAV113_RS23200 or ACINNAV113_RS20015) | -
ADPribose Diphosphatase | ADPribose + H2O → AMP + 2 H+ + alpha-D-Ribose 5-phosphate | cytosol | 3.6.1.13 | ACINNAV113_RS21760 or ACINNAV113_RS0104100 | -
Adenylosuccinate Synthase | L-aspartate + GTP + IMP → N6-(1,2-Dicarboxyethyl)-AMP + GDP + 2 H+ + phosphate | cytosol | 6.3.4.4 | 903920.3.754.peg | -
Ap4A hydrolase | P(1),P(4)-bis(5-adenosyl) tetraphosphate(4-) + H2O → 2 ADP + 2 H+ | cytosol | 3.6.1.41 | ACINNAV113_RS21985 | -
3, 5-Bisphosphate Nucleotidase | H2O + adenosine 3,5-bismonophosphate(4-) → AMP + phosphate | cytosol | 3.1.3.7, 3.1.3.97 | ACINNAV113_RS19965 | -
Cytidylate Kinase (CMP) | ATP + CMP ⇌ ADP + CDP | cytosol | 2.7.4.14, 2.7.4.25 | ACINNAV113_RS08130 | -
adenylate kinase (CTP) | AMP + CTP ⇌ ADP + CDP | cytosol | - | 903920.3.1216_17.peg | -
Nucleoside-Diphosphate Kinase (ATP:CDP) | ATP + CDP ⇌ ADP + CTP | cytosol | 2.7.4.6 | ACINNAV113_RS07155 | -
dCTP deaminase | CTP + H2O + H+ → Ammonium + UTP | cytosol | 3.5.4.13 | ACINNAV113_RS12295 | -
CTP Synthase (NH3) | ATP + Ammonium + UTP → ADP + CTP + 2 H+ + phosphate | cytosol | 6.3.4.2 | ACINNAV113_RS22515 | -
Nucleoside-Diphosphate Kinase (ATP:UDP) | ATP + UDP ⇌ ADP + UTP | cytosol | 2.7.4.6 | 903920.3.406_16.peg | -
Uridine triphosphate:AMP phosphotransferase | AMP + UTP ⇌ ADP + UDP | cytosol | 2.7.4.10 | 903920.3.1216_17.peg | -
Ribonucleoside-Diphosphate Reductase (CDP) | CDP + Reduced thioredoxin → dCDP + H2O + Oxidized thioredoxin | cytosol | 1.17.4.1 | (ACINNAV113_RS10740 or ACINNAV113_RS12495) or (ACINNAV113_RS12485 or ACINNAV113_RS10735) | -
adenylate kinase (dCTP) | AMP + dCTP ⇌ ADP + dCDP | cytosol | - | 903920.3.1216_17.peg | -
Cytidylate Kinase (dCMP) | ATP + dCMP ⇌ ADP + dCDP | cytosol | 2.7.4.13, 2.7.4.14, 2.7.4.25 | ACINNAV113_RS08130 | -
Nucleoside-Diphosphate Kinase (ATP:dCDP) | ATP + dCDP ⇌ ADP + dCTP | cytosol | 2.7.4.6 | ACINNAV113_RS07155 | -
dCTP deaminase | dCTP + H2O + H+ → dUTP + Ammonium | cytosol | 3.5.4.13 | ACINNAV113_RS12295 | -
adenylate kinase (dUTP) | AMP + dUTP ⇌ ADP + dUDP | cytosol | - | 903920.3.1216_17.peg | -
Nucleoside-Diphosphate Kinase (ATP:dUDP) | ATP + dUDP ⇌ ADP + dUTP | cytosol | 2.7.4.6 | ACINNAV113_RS07155 | -
Deoxyguanylate Kinase (dGMP:ATP) | ATP + dGMP ⇌ ADP + dGDP | cytosol | 2.7.4.12, 2.7.4.13, 2.7.4.8 | ACINNAV113_RS10605 or ACINNAV113_RS18430 | -
adenylate kinase (dGTP) | AMP + dGTP ⇌ ADP + dGDP | cytosol | - | 903920.3.1216_17.peg | -
Nucleoside-Diphosphate Kinase (ATP:dGDP) | ATP + dGDP ⇌ ADP + dGTP | cytosol | 2.7.4.6 | ACINNAV113_RS07155 | -
Deoxyuridine Phosphorylase | Deoxyuridine + phosphate ⇌ 2-Deoxy-D-ribose 1-phosphate + uracil | cytosol | 2.4.2.1, 2.4.2.2, 2.4.2.3, 2.4.2.4 | ACINNAV113_RS19645 | -
hypoxanthine dehydrogenase | H2O + Hypoxanthine + NAD+ → H+ + NADH + Xanthine | cytosol | 1.17.1.4 | ACINNAV113_RS13940 or ACINNAV113_RS13935 or ACINNAV113_RS13935 | -
Purine-Nucleoside Phosphorylase (Xanthosine) | phosphate + xanthosine ⇌ alpha-D-Ribose 1-phosphate + Xanthine | cytosol | 2.4.2.-, 2.4.2.1 | ACINNAV113_RS19645 | -
Purine-Nucleoside Phosphorylase (Adenosine) | Adenosine + phosphate ⇌ Adenine + alpha-D-Ribose 1-phosphate | cytosol | 2.4.2.1 | ACINNAV113_RS19645 | -
IMP Dehydrogenase | H2O + IMP + NAD+ → H+ + NADH + Xanthosine 5-phosphate | cytosol | 1.1.1.205 | 903920.3.2266_19.peg | -
GMP Synthase | ATP + L-glutamine + H2O + Xanthosine 5-phosphate → AMP + L-glutamate + GMP + 2 H+ + Diphosphate | cytosol | 6.3.5.2 | 903920.3.2821_17.peg | -
Guanylate Kinase (GMP:ATP) | ATP + GMP ⇌ ADP + GDP | cytosol | 2.7.4.8 | ACINNAV113_RS10605 or ACINNAV113_RS18430 | -
guanylate kinase (GMPdATP) | dATP + GMP ⇌ dADP + GDP | cytosol | 2.7.4.8 | ACINNAV113_RS10605 or ACINNAV113_RS18430 | -
adenylate kinase (dATP) | AMP + dATP ⇌ ADP + dADP | cytosol | - | 903920.3.1216_17.peg | -
Nucleoside-Diphosphate Kinase (ATP:dADP) | ATP + dADP ⇌ ADP + dATP | cytosol | 2.7.4.6 | ACINNAV113_RS07155 | -
ATP:AMP Phosphotransferase Ec:2.7.4.11 | ATP + dAMP(2-) ⇌ ADP + dADP | cytosol | 2.7.4.11 | ACINNAV113_RS11135 | -
5-Nucleotidase (GMP) | GMP + H2O → Guanosine + phosphate | cytosol | 3.1.3.5 | ACINNAV113_RS22915 | -
5-Nucleotidase (XMP) | H2O + Xanthosine 5-phosphate → phosphate + xanthosine | cytosol | 3.1.3.5 | ACINNAV113_RS22915 | -
Nucleoside-Diphosphate Kinase (ATP:GDP) | ATP + GDP ⇌ ADP + GTP | cytosol | 2.7.4.6 | ACINNAV113_RS07155 | -
5-Nucleotidase (dAMP) | dAMP(2-) + H2O → 2-deoxyadenosine + phosphate | cytosol | 3.1.3.5, 3.1.3.89 | ACINNAV113_RS22915 | -
Deoxyadenosine Deaminase | 2-deoxyadenosine + H2O + H+ → Deoxyinosine + Ammonium | cytosol | 3.5.4.4 | ACINNAV113_RS08810 or ACINNAV113_RS12705 | -
5-Nucleotidase (AMP) | AMP + H2O → Adenosine + phosphate | cytosol | 3.1.3.5 | ACINNAV113_RS22915 | -
5-Nucleotidase (dGMP) | dGMP + H2O → Deoxyguanosine + phosphate | cytosol | 3.1.3.5, 3.1.3.89 | ACINNAV113_RS22915 | -
guanosine-3,5-bis(diphosphate) 3-diphosphatase | H2O + Guanosine 3,5-bis(diphosphate) → GDP + Diphosphate | cytosol | 3.1.7.2 | ACINNAV113_RS18440 or ACINNAV113_RS17615 | -
Ribonucleoside-Diphosphate Reductase (ADP) | ADP + Reduced thioredoxin → dADP + H2O + Oxidized thioredoxin | cytosol | 1.17.4.1 | (ACINNAV113_RS12495 or ACINNAV113_RS10740) or (ACINNAV113_RS12485 or ACINNAV113_RS10735) | -
Ribonucleoside-Diphosphate Reductase (GDP) | GDP + Reduced thioredoxin → dGDP + H2O + Oxidized thioredoxin | cytosol | 1.17.4.1 | (ACINNAV113_RS12495 or ACINNAV113_RS10740) or (ACINNAV113_RS10735 or ACINNAV113_RS12485) | -
Ribonucleoside-Diphosphate Reductase (UDP) | Reduced thioredoxin + UDP → dUDP + H2O + Oxidized thioredoxin | cytosol | 1.17.4.1 | (ACINNAV113_RS10740 or ACINNAV113_RS12495) or (ACINNAV113_RS10735 or ACINNAV113_RS12485) | -
Sulfate Adenylyltransferase | ATP + H+ + sulfate → 5-adenylyl sulfate(2-) + Diphosphate | cytosol | 2.7.7.4 | 903920.3.1238_9.peg or 903920.3.1239_10.peg | -
Adenylyl-Sulfate Kinase | 5-adenylyl sulfate(2-) + ATP → ADP + H+ + Phosphoadenosine phosphosulfate | cytosol | 2.7.1.25 | 903920.3.1238_9.peg | -
Thymidylate Synthase | dUMP + 5,10-Methylenetetrahydrofolate → 7,8-Dihydrofolate + dTMP | cytosol | 2.1.1.45 | 903920.3.366_20.peg | -
DTMP Kinase | ATP + dTMP → ADP + dTDP | cytosol | 2.7.4.12, 2.7.4.13, 2.7.4.9 | ACINNAV113_RS20690 or ACINNAV113_RS22570 | -
adenylate kinase (dTTP) | AMP + dTTP ⇌ ADP + dTDP | cytosol | - | 903920.3.1216_17.peg | -
Nucleoside-Diphosphate Kinase (ATP:dTDP) | ATP + dTDP ⇌ ADP + dTTP | cytosol | 2.7.4.6 | ACINNAV113_RS07155 | -
UMP Kinase | ATP + UMP ⇌ ADP + UDP | cytosol | 2.7.4.14, 2.7.4.22, 2.7.4.4 | - | -
ITPcytidine 5-phosphotransferase | Cytidine + ITP(3-) → CMP + H+ + IDP(3-) | cytosol | 2.7.4.14 | ACINNAV113_RS08130 | -
Nucleoside-Diphosphate Kinase (ATP:IDP) | ATP + IDP(3-) ⇌ ADP + ITP(3-) | cytosol | 2.7.4.6 | ACINNAV113_RS07155 | -